EMBL GEMs Comamonas terrigena NBRC 13299: NAD Metabolism
Organism: Comamonas terrigena NBRC 13299
4 reactions and 4 genes.
The model file names no subsystems; reactions are grouped by the subsystem or pathway that their identifiers have in BiGG, VMH, KEGG or MetaCyc, so a group may be only a fragment of its pathway.

1. Nicotinate-mononucleotide adenylyltransferase (NADS2), EC 6.3.5.1
   ATP + Deamino-NAD+ + L-Glutamine + H2O => AMP + L-Glutamate + H+ + NAD+ + Diphosphate  (cytosol)
   Genes: CT3_RS07185 [WP_066536217_1] or CT3_RS17835 [WP_066537719_1] or mnmA [WP_066538193_1]

2. Nicotinamide ribonucleotide phosphohydrolase (NMNHYD), EC 3.1.3.5
   H2O + NMN => Phosphate + N Ribosylnicotinamide C11H15N2O5  (cytosol)
   Genes: CT3_RS03125 [WP_066540241_1]

3. Nucleotide phosphatase (NP1), EC 2.4.2.1
   H+ + Nicotinate + Alpha-D-Ribose 1-phosphate => Phosphate + Nicotinate D-ribonucleoside  (cytosol)

4. Nicotinate D-ribonucleotide synthase (ATP) (NICRNS), EC 2.7.1.173
   ATP + Nicotinate D-ribonucleoside => ADP + H+ + Nicotinate D-ribonucleotide  (cytosol)
   Genes: CT3_RS03125 [WP_066540241_1]